One subsystem of Rmarinus_578_model (steinng/rmarinus), a genome-scale metabolic model of an organism or community that the file does not name: 16 reactions and 15 genes.

1. cob(I)alamin adenosyltransferase, EC 2.5.1.17
   ATP + Cob(I)alamin + H+ ⇌ Adenosylcobalamin + Inorganic triphosphate  (cytosol)
   Genes: peg.1612 [RMAR_RS07930]

2. Glutamyl-tRNA synthetase, EC 6.1.1.-, 6.1.1.17, 6.1.1.24
   ATP + L-Glutamate + tRNA (Glu) → AMP + L-Glutamyl-tRNA(Glu) + Diphosphate  (cytosol)
   Genes: peg.1302 [RMAR_RS06430]

3. glutamyl-tRNA reductase, EC 1.2.1.70
   L-Glutamyl-tRNA(Glu) + H+ + Nicotinamide adenine dinucleotide phosphate - reduced → L-Glutamate 1-semialdehyde + Nicotinamide adenine dinucleotide phosphate + tRNA (Glu)  (cytosol)
   Genes: peg.1910 [RMAR_RS09415]

4. glutamate-1-semialdehyde aminotransferase, EC 5.4.3.8
   L-Glutamate 1-semialdehyde ⇌ 5-Amino-4-oxopentanoate  (cytosol)
   Genes: peg.1211 [RMAR_RS05970]

5. porphobilinogen synthase, EC 4.2.1.24
   2 5-Amino-4-oxopentanoate → 2 H2O + H+ + Porphobilinogen  (cytosol)
   Genes: peg.812 [RMAR_RS04025]

6. hydroxymethylbilane synthase, EC 2.5.1.61, 4.3.1.8
   H2O + 4 Porphobilinogen → Hydroxymethylbilane + 4 Ammonium  (cytosol)
   Genes: peg.1909 [RMAR_RS09410]

7. uroporphyrinogen-III synthase, EC 4.2.1.75
   Hydroxymethylbilane → H2O + Uroporphyrinogen III  (cytosol)
   Genes: peg.1908 [RMAR_RS09405]

8. uroporphyrinogen decarboxylase (uroporphyrinogen III), EC 4.1.1.37
   4 H+ + Uroporphyrinogen III → 4 CO2 + Coproporphyrinogen III  (cytosol)
   Genes: peg.1198 [RMAR_RS05910]

9. coproporphyrinogen oxidase (O2 required), EC 1.3.3.3
   Coproporphyrinogen III + 2 H+ + O2 → 2 CO2 + 2 H2O + Protoporphyrinogen IX  (cytosol)
   Genes: peg.1204 [RMAR_RS05940]

10. protoporphyrinogen oxidase (aerobic), EC 1.3.3.4
   1.5 O2 + Protoporphyrinogen IX → 3 H2O + Protoporphyrin  (cytosol)
   Genes: peg.1683 [RMAR_RS08290]

11. Ferrochelatase, EC 4.99.1.1
   Fe2+ + Protoporphyrin → 2 H+ + Protoheme  (cytosol)
   Genes: peg.1210 [RMAR_RS05965]

12. Heme O synthase, EC 2.5.1.-
   Farnesyl diphosphate + H2O + Protoheme → Heme O + Diphosphate  (cytosol)
   Genes: peg.1806 [RMAR_RS08885]

13. Heme A synthase, EC 1.3
   H2O + Heme O → 4 H+ + Heme A  (cytosol)
   Genes: peg.1805 [RMAR_RS08880]

14. uroporphyrinogen methyltransferase, EC 2.1.1.107
   2 S-Adenosyl-L-methionine + Uroporphyrinogen III → 2 S-Adenosyl-L-homocysteine + dihydrosirohydrochlorin + H+  (cytosol)
   Genes: peg.1686 [RMAR_RS08300]

15. sirohydrochlorin dehydrogenase (NAD), EC 1.3.1.76
   dihydrosirohydrochlorin + Nicotinamide adenine dinucleotide → H+ + Nicotinamide adenine dinucleotide - reduced + sirohydrochlorin  (cytosol)
   Genes: peg.1687 [RMAR_RS08305]

16. sirohydrochlorin ferrochelatase, EC 4.99.1.4
   Fe2+ + sirohydrochlorin → 3 H+ + Siroheme  (cytosol)
   Genes: peg.1687 [RMAR_RS08305]

Subsystem: Porphyrin and chlorophyll metabolism